One subsystem of AGORA2 Klebsiella pneumoniae subsp pneumoniae KPNIH7, a genome-scale metabolic model of Klebsiella pneumoniae subsp pneumoniae KPNIH7, version 2.01: 23 reactions and 17 genes.
Reactions are grouped by the subsystem they have in other AGORA2 strains.

- 2-Octaprenyl-3-methyl-6-methoxy-1,4-benzoquinone + NADPH + O2 => H2O + NADP+ + 2-Octaprenyl-3-methyl-5-hydroxy-6-methoxy-1,4-benzoquinone in the cytoplasm. oxidoreductase (EC 1.14.13.-), encoded by 1094167.3.2325_16.peg.
- S-Adenosyl-L-methionine + 2-Octaprenyl-3-methyl-5-hydroxy-6-methoxy-1,4-benzoquinone <=> S-Adenosyl-L-homocysteine + Ubiquinone-8 in the cytoplasm. 3-demethylubiquinone-9 3-o-methyltransferase (EC 2.1.1.64), encoded by 1094167.3.1045_11.peg or 1094167.3.1045_11.peg or 1094167.3.2956_11.peg or 1094167.3.2956_11.peg.
- 2-Demethylmenaquinone 8 + S-Adenosyl-L-methionine <=> S-Adenosyl-L-homocysteine + H+ + Menaquinone 8 in the cytoplasm. S-adenosylmethione:2-demthylmenaquinone methyltransferase (menaquinone 8), encoded by 1094167.3.4445.peg.
- 2-Demethylmenaquinol 8 + S-Adenosyl-L-methionine => S-Adenosyl-L-homocysteine + H+ + Menaquinol 8 in the cytoplasm. S-adenosylmethione:2-demthylmenaquinole methyltransferase (menaquinone 8) (EC 2.1.1.163), no gene assigned.
- chorismate => 4-hydroxybenzoate + Pyruvate in the cytoplasm. Chorismate pyruvate lyase (EC 4.1.3.40), encoded by 1094167.3.3416_1.peg.
- 4-hydroxybenzoate + all-trans-Octaprenyl diphosphate => 3-Octaprenyl-4-hydroxybenzoate + Diphosphate in the cytoplasm. Hydroxybenzoate octaprenyltransferase (EC 2.5.1.39), encoded by 1094167.3.3415_4.peg.
- 3-Octaprenyl-4-hydroxybenzoate + H+ => 2-Octaprenylphenol + CO2 in the cytoplasm. Octaprenyl-hydroxybenzoate decarboxylase (EC 4.1.1.-), encoded by 1094167.3.3553_6.peg.
- 2-Octaprenylphenol + 2 ATP + 3 H2O + NAD+ => 2-Octaprenyl-6-hydroxyphenol + 2 ADP + 3 H+ + NADH + 2 phosphate in the cytoplasm. 2-Octaprenylphenol hydroxylase (anaerobic), no gene assigned.
- 2-Octaprenyl-6-hydroxyphenol + S-Adenosyl-L-methionine => 2-Octaprenyl-6-methoxyphenol + S-Adenosyl-L-homocysteine + H+ in the cytoplasm. 2-octaprenyl-6-hydroxyphenol methylase (EC 2.1.1.222, 2.1.1.64), encoded by 1094167.3.1045_11.peg or 1094167.3.1045_11.peg or 1094167.3.2956_11.peg or 1094167.3.2956_11.peg.
- 2-Octaprenyl-6-methoxyphenol + O2 => 2-Octaprenyl-6-methoxy-1,4-benzoquinone + H2O in the cytoplasm. 2-octaprenyl-6-methoxyphenol hydroxylase (EC 1.14.13.-), encoded by 1094167.3.1745.peg.
- 2-Octaprenyl-6-methoxyphenol + 2 ATP + 3 H2O + NAD+ => 2-Octaprenyl-6-methoxy-1,4-benzoquinol + 2 ADP + 3 H+ + NADH + 2 phosphate in the cytoplasm. 2-octaprenyl-6-methoxyphenol hydroxylase (anaerobic) (EC 1.14.13.-), no gene assigned.
- 2-Octaprenyl-6-methoxy-1,4-benzoquinol + S-Adenosyl-L-methionine => 2-Octaprenyl-3-methyl-6-methoxy- 1,4-benzoquinol + S-Adenosyl-L-homocysteine + H+ in the cytoplasm. 2-Octaprenyl-6-methoxy-benzoquinol methylase (EC 2.1.1.201), no gene assigned.
- 2-Octaprenyl-3-methyl-6-methoxy- 1,4-benzoquinol + 2 ATP + 3 H2O + NAD+ => 2-Octaprenyl-3-methyl-5-hydroxy-6-methoxy-1,4-benzoquinol + 2 ADP + 3 H+ + NADH + 2 phosphate in the cytoplasm. 2-Octaprenyl-3-methyl-6-methoxy-1,4-benzoquinol hydroxylase (anaerobic) (EC 1.14.13.-), no gene assigned.
- 2-Octaprenyl-3-methyl-5-hydroxy-6-methoxy-1,4-benzoquinol + S-Adenosyl-L-methionine => S-Adenosyl-L-homocysteine + H+ + Ubiquinol-8 in the cytoplasm. 3-Dimethylubiquinonol 3-methyltransferase (EC 2.1.1.64), no gene assigned.
- chorismate <=> Isochorismate in the cytoplasm. isochorismate synthase (EC 5.4.99.6), encoded by 1094167.3.1020.peg.
- 2-Oxoglutarate + H+ + Isochorismate => 2-Succinyl-5-enolpyruvyl-6-hydroxy-3-cyclohexene-1-carboxylate + CO2 in the cytoplasm. 2-succinyl-5-enolpyruvyl-6-hydroxy-3-cyclohexene-1-carboxylic-acid synthase (EC 2.2.1.9), encoded by 1094167.3.1021.peg.
- 2-Succinyl-5-enolpyruvyl-6-hydroxy-3-cyclohexene-1-carboxylate => 2-Succinyl-6-hydroxy-2,4-cyclohexadiene-1-carboxylate + Pyruvate in the cytoplasm. 2-succinyl-6-hydroxy-2,4-cyclohexadiene-1-carboxylate synthase (EC 4.2.99.20), encoded by 1094167.3.1022.peg.
- 2-Succinyl-6-hydroxy-2,4-cyclohexadiene-1-carboxylate => H2O + o-Succinylbenzoate in the cytoplasm. O-succinylbenzoate-CoA synthase (EC 4.2.1.-), encoded by 1094167.3.1024.peg.
- ATP + CoA + o-Succinylbenzoate => AMP + Diphosphate + O-Succinylbenzoyl-CoA in the cytoplasm. o-succinylbenzoate-CoA ligase (EC 6.2.1.26), encoded by 1094167.3.1025.peg.
- H+ + O-Succinylbenzoyl-CoA => 1,4-Dihydroxy-2-naphthoyl-CoA + H2O in the cytoplasm. 1,4-dihydroxy-2-naphthoyl-CoA synthase, encoded by KPNIH7_RS22540.
- 1,4-Dihydroxy-2-naphthoyl-CoA + H2O => CoA + 1,4-Dihydroxy-2-naphthoate + H+ in the cytoplasm. 1,4-dihydroxy-2-naphthoyl-CoA hydrolase, encoded by 1094167.3.2711.peg.
- 1,4-Dihydroxy-2-naphthoate + all-trans-Octaprenyl diphosphate => 2-Demethylmenaquinone 8 + CO2 + H+ + Diphosphate in the cytoplasm. 1,4-dihydroxy-2-naphthoate octaprenyltransferase, encoded by 1094167.3.3706.peg.
- O-Succinylbenzoyl-CoA => CoA + 1,4-Dihydroxy-2-naphthoate in the cytoplasm. naphthoate synthase (EC 4.1.3.36), encoded by 1094167.3.1023.peg.

Genes: 1094167.3.2325_16.peg, 1094167.3.1745.peg, 1094167.3.4445.peg, 1094167.3.3416_1.peg, 1094167.3.3706.peg, KPNIH7_RS22540, 1094167.3.1045_11.peg, 1094167.3.2956_11.peg, 1094167.3.3415_4.peg, 1094167.3.1020.peg, 1094167.3.2711.peg, 1094167.3.1023.peg, 1094167.3.3553_6.peg, 1094167.3.1021.peg, 1094167.3.1022.peg, 1094167.3.1025.peg, 1094167.3.1024.peg

Subsystem: Ubiquinone and other terpenoid-quinone biosynthesis